One subsystem of Path2Models BMID000000141197, a genome-scale metabolic model of Asticcacaulis excentricus (strain ATCC 15261 / DSM 4724 / VKM B-1370 / CB 48): 26 reactions and 43 genes.
The model assigns no subsystems; reactions are grouped by the KEGG pathway of their KEGG reaction, so a group may be only a fragment of its pathway. Arrows are two-way because the pipeline did not curate directions.

1. alpha-D-Glucose 6-phosphate ketol-isomerase, EC 5.3.1.9
   beta-D-fructofuranose 6-phosphate(2-) <=> alpha-D-glucose 6-phosphate(2-)  (intracellular)
   Genes: Astex_2090 or MetaCyc_GJ7A_2117_MONOMER
   KEGG R02740

2. alpha-D-Glucose 1-phosphate 1,6-phosphomutase, EC 5.4.2.10, 5.4.2.2, 5.4.2.5, 5.4.2.6, 5.4.2.8
   alpha-D-glucose 6-phosphate(2-) <=> alpha-D-glucose 1-phosphate(2-)  (intracellular)
   Genes: Astex_2310 or MetaCyc_GJ7A_2337_MONOMER
   KEGG R00959

3. UTP:alpha-D-glucose-1-phosphate uridylyltransferase, EC 2.7.7.9
   H(+) + diphosphate(3-) + UDP-D-glucose(2-) <=> H(+) + UTP (3-) + alpha-D-glucose 1-phosphate(2-)  (intracellular)
   Genes: Astex_2311
   KEGG R00289

4. UDP-glucose glucophosphohydrolase, EC 3.6.1.45, 3.6.1.8, 3.6.1.9
   H2O + UDP-D-glucose(2-) <=> 2 H(+) + UMP(2-) + alpha-D-glucose 1-phosphate(2-)  (intracellular)
   Genes: Astex_2903
   KEGG R00287

5. ATP:alpha-D-glucose 6-phosphotransferase, EC 2.7.1.1, 2.7.1.2
   H(+) + alpha-D-glucose 6-phosphate(2-) + ADP <=> ATP + alpha-D-glucose  (intracellular)
   Genes: Astex_1951 or Astex_2362
   KEGG R01786

6. sucrose alpha-glucohydrolase, EC 3.2.1.20, 3.2.1.21, 3.2.1.22, 3.2.1.26, 3.2.1.48
   sucrose + H2O <=> beta-D-fructofuranose + alpha-D-glucose  (intracellular)
   Genes: Astex_0006 or Astex_2590
   KEGG R00802, R06088

7. D-Glucoside glucohydrolase, EC 3.2.1.21
   H2O + D-glucoside <=> a primary alcohol + alpha-D-glucose  (intracellular)
   Genes: Astex_1219 or Astex_1373 or Astex_1600 or Astex_1640 or Astex_1947 or Astex_2467 or Astex_2724 or Astex_3224 or Astex_3315 or Astex_3402 or Astex_3404
   KEGG R03527

8. beta-D-glucuronoside glucuronosohydrolase, EC 3.2.1.31
   acceptor beta-D-glucuronoside + H2O <=> D-glucopyranuronate + a primary alcohol  (intracellular)
   Genes: Astex_1985 or Astex_2594
   KEGG R01478

9. 1,4-alpha-D-Glucan glucohydrolase, EC 3.2.1.10, 3.2.1.3
   starch + H2O <=> starch + alpha-D-glucose  (intracellular)
   Genes: Astex_2010
   KEGG R01790, R01791

10. 1,4-alpha-D-Glucan glucanohydrolase, EC 3.2.1.1
   starch <=> starch + H2O  (intracellular)
   Genes: Astex_0936
   KEGG R02108, R06209

11. maltose glucohydrolase, EC 3.2.1.20
   maltose + H2O <=> 2 alpha-D-glucose  (intracellular)
   Genes: Astex_0006 or Astex_2590
   KEGG R00028, R06084

12. alpha-D-Glucose 6-phosphate phosphohydrolase, EC 3.1.3.9
   H2O + alpha-D-glucose 6-phosphate(2-) <=> phosphate + alpha-D-glucose  (intracellular)
   Genes: Astex_1951 or Astex_2362
   KEGG R01788

13. ATP:D-fructose 6-phosphotransferase, EC 2.7.1.1, 2.7.1.4
   H(+) + ADP + beta-D-fructofuranose 6-phosphate(2-) <=> beta-D-fructofuranose + ATP  (intracellular)
   Genes: Astex_1370 or Astex_1891
   KEGG R00760, R00867

14. Sucrose:1,4-alpha-D-glucan 4-alpha-D-glucosyltransferase, EC 2.4.1.4
   sucrose + linear maltodextrin <=> beta-D-fructofuranose + linear maltodextrin  (intracellular)
   Genes: Astex_1369
   KEGG R01823, R06052

15. 1,4-alpha-D-Glucan:1,4-alpha-D-glucan 4-alpha-D-glycosyltransferase, EC 2.4.1.25
   maltose <=> D-glucopyranose + linear maltodextrin  (intracellular)
   Genes: Astex_0006 or Astex_2590
   KEGG R05196, R06069

16. UDPglucose:D-glucose-6-phosphate 1-alpha-D-glucosyltransferase, EC 2.4.1.15
   H(+) + UDP + alpha,alpha-trehalose 6-phosphate(2-) <=> alpha-D-glucose 6-phosphate(2-) + UDP-D-glucose(2-)  (intracellular)
   Genes: Astex_2516 or MetaCyc_GJ7A_2551_MONOMER
   KEGG R02737, R06226

17. UDP-glucose:NAD+ 6-oxidoreductase, EC 1.1.1.22
   H2O + UDP-D-glucose(2-) + 2 NAD(+) <=> 3 H(+) + 2 NADH(2-) + UDP-alpha-D-glucuronate(3-)  (intracellular)
   Genes: Astex_2223 or MetaCyc_GJ7A_2250_MONOMER
   KEGG R00286

18. UDP-glucuronate 4-epimerase, EC 5.1.3.6
   UDP-alpha-D-galacturonate <=> UDP-alpha-D-glucuronate(3-)  (intracellular)
   Genes: Astex_1266
   KEGG R01385

19. Pectin pectylhydrolase, EC 3.1.1.11
   H2O + a pectin <=> methanol + Pectate  (intracellular)
   Genes: Astex_1383 or Astex_3420
   KEGG R02362, R06250

20. Trehalose-6-phosphate phosphohydrolase, EC 3.1.3.12
   H2O + alpha,alpha-trehalose 6-phosphate(2-) <=> alpha,alpha-trehalose + phosphate  (intracellular)
   Genes: Astex_2514 or MetaCyc_GJ7A_2549_MONOMER
   KEGG R02778, R06228

21. Maltose alpha-D-glucosylmutase, EC 5.4.99.16, 5.4.99.6
   alpha,alpha-trehalose <=> maltose  (intracellular)
   Genes: Astex_0936
   KEGG R01557, R06218

22. beta-D-Glucose 1-phosphate 1,6-phosphomutase, EC 5.4.2.6
   beta-D-glucose 1-phosphate(2-) <=> beta-D-glucose 6-phosphate(2-)  (intracellular)
   KEGG R02728

23. 1,4-beta-D-Glucan glucohydrolase, EC 3.2.1.21
   H2O + Cellulose <=> beta-D-glucose + Cellulose  (intracellular)
   Genes: Astex_1219 or Astex_1373 or Astex_1600 or Astex_1640 or Astex_1947 or Astex_2467 or Astex_2724 or Astex_3224 or Astex_3315 or Astex_3402 or Astex_3404
   KEGG R02887, R06077

24. cellobiose glucohydrolase, EC 3.2.1.21
   H2O + cellobiose <=> 2 beta-D-glucose  (intracellular)
   Genes: Astex_1219 or Astex_1373 or Astex_1600 or Astex_1640 or Astex_1947 or Astex_2467 or Astex_2724 or Astex_3224 or Astex_3315 or Astex_3402 or Astex_3404
   KEGG R00026

25. 1,4-(1,3;1,4)-beta-D-Glucan 4-glucanohydrolase, EC 3.2.1.4, 3.2.1.91
   H2O + Cellulose <=> cellobiose + Cellulose  (intracellular)
   Genes: Astex_2497
   KEGG R02886

26. D-xylose xylohydrolase, EC 3.2.1.37
   H2O + 1,4-beta-D-Xylan <=> D-xylose + 1,4-beta-D-Xylan  (intracellular)
   Genes: Astex_0642 or Astex_0644 or Astex_1930 or Astex_2341 or Astex_3217
   KEGG R01433, R06203

Genes: Astex_2090, MetaCyc_GJ7A_2117_MONOMER, Astex_2310, MetaCyc_GJ7A_2337_MONOMER, Astex_1951, Astex_2362, Astex_1985, Astex_2594, Astex_2311, Astex_2223, MetaCyc_GJ7A_2250_MONOMER, Astex_1383, Astex_3420, Astex_1370, Astex_1891, Astex_2903, Astex_1219, Astex_1373, Astex_1600, Astex_1640, Astex_1947, Astex_2467, Astex_2724, Astex_3224, Astex_3315, Astex_3402, Astex_3404, Astex_0642, Astex_0644, Astex_1930, Astex_2341, Astex_3217, Astex_0006, Astex_2590, Astex_2497, Astex_1266, Astex_2516, MetaCyc_GJ7A_2551_MONOMER, Astex_2514, MetaCyc_GJ7A_2549_MONOMER, Astex_0936, Astex_2010, Astex_1369

Subsystem: Starch and sucrose metabolism